Fatty acid biosynthesis in an organism or community that the file does not name
Subsystem of Methylacidiphylum fumariolicum Pic - GEMv1.0.2 (asaldivar93/teaching_m_models), a genome-scale metabolic model of an organism or community that the file does not name. It holds 3 reactions and 2 genes.
The model file names no subsystems; reactions are grouped by the subsystem or pathway that their identifiers have in BiGG, VMH, KEGG or MetaCyc, so a group may be only a fragment of its pathway.

reaction | equation | compartment | EC | gene rule | PMID
3-hydroxyacyl-[acyl-carrier-protein] dehydratase (n-C12:0) | a (3R)-3-hydroxydodecanoyl-[acp] ⇌ a (2E)-dodec-2-enoyl-[acp] + H2O | cytosol | 4.2.1.59 | KZZ20_RS04555 | -
3-hydroxyacyl-[acyl-carrier-protein] dehydratase (n-C4:0) | a (3R)-3-hydroxybutanoyl-[acp] ⇌ a (2E)-but-2-enoyl-[acp] + H2O | cytosol | 4.2.1.59 | KZZ20_RS04555 | -
Enoyl-[acyl-carrier-protein] reductase (NADH) (n-C14:0) | NADH + H+ + a (2E)-tetradec-2-enoyl-[acp] → a myristoyl-[acp] + NAD+ | cytosol | 1.3.1.9 | KZZ20_RS07920 | -

Genes: KZZ20_RS04555, KZZ20_RS07920